One subsystem of 28035.9 (emmamglass/PATHGENN), a genome-scale metabolic model of Staphylococcus lugdunensis: 14 reactions and 14 genes.
The model file names no subsystems; reactions are grouped by the subsystem or pathway that their identifiers have in BiGG, VMH, KEGG or MetaCyc, so a group may be only a fragment of its pathway.
The model names genes by KEGG entries, such as slg:SLGD_01210. These are probably homologs, not this organism's own genes.

1. Glycerophosphodiester phosphodiesterase (Glycerophosphoethanolamine), EC 3.1.4.2, 3.1.4.46
   Glycerophosphoethanolamine + H2O -> Aminoethanol + H+ + Glycerol-3-phosphate  (cytosol)
   Genes: slg:SLGD_01210 or slg:SLGD_01753

2. Phosphatidylglycerol cholinephosphohydrolase, EC 3.1.4.3
   Phosphatidylglycerol + H2O <-> Glycerol-3-phosphate + H+ + 1,2-Diacyl-sn-glycerol  (cytosol)
   Genes: sln:SLUG_00320

3. CTP:sn-glycerol-3-phosphate cytidylyltransferase, EC 2.7.7.39
   CTP + Glycerol-3-phosphate <-> CDPglycerol + PPi  (cytosol)
   Genes: slg:SLGD_02183

4. CDPdiacylglycerol:sn-glycerol-3-phosphate 3-phosphatidyltransferase, EC 2.7.8.5
   CDP-diacylglycerol + Glycerol-3-phosphate <-> CMP + H+ + Phosphatidylglycerophosphate  (cytosol)
   Genes: slg:SLGD_01611

5. Phosphatidylglycerophosphate phosphohydrolase, EC 3.1.3.27
   Phosphatidylglycerophosphate + H2O <-> Phosphate + Phosphatidylglycerol  (cytosol)
   Genes: pit:PIN17_A0288

6. cardiolipin synthase, EC 2.7.8.-
   2 Phosphatidylglycerol <-> Glycerol + Cardiolipin  (cytosol)
   Genes: slg:SLGD_01580 or slg:SLGD_00934

7. RXN-6841, EC 1.1.5.3, 1.1.99.5
   FAD + Glycerol-3-phosphate <-> Glycerone-phosphate + FADH2  (cytosol)
   Genes: slg:SLGD_01591

8. 1.1.1.8-RXN, EC 1.1.1.94
   NAD + Glycerol-3-phosphate <-> NADH + H+ + Glycerone-phosphate  (cytosol)
   Genes: sln:SLUG_14310

9. Glycerol-3-Phosphate Dehydrogenase (Nad(P)+)-(Nadp), EC 1.1.1.94
   NADP + Glycerol-3-phosphate <-> NADPH + H+ + Glycerone-phosphate  (cytosol)
   Genes: sln:SLUG_14310

10. Geranylgeranyl Diphosphate:Sn-Glyceryl Phosphate Geranylgeranyltransferase, EC 2.5.1.41
   Glycerol-3-phosphate + Geranylgeranyl diphosphate -> sn-3-O-(Geranylgeranyl)glycerol 1-phosphate + PPi + H+  (cytosol)
   Genes: mez:Mtc_2486

11. Phosphatidylethanolamine Ethanolaminephosphohydrolase, EC 3.1.4.3
   Phosphatidylethanolamine + H2O <-> Phosphoethanolamine + H+ + 1,2-Diacyl-sn-glycerol  (cytosol)
   Genes: sln:SLUG_00320

12. Sn-Glycero-3-Phosphocholine Glycerophosphohydrolase, EC 3.1.4.2, 3.1.4.46
   Glycerophosphocholine + H2O -> Choline + H+ + Glycerol-3-phosphate  (cytosol)
   Genes: slg:SLGD_01210 or slg:SLGD_01753

13. Phsophatidyl-L-serine carboxy-lyase, EC 4.1.1.65
   ps_BS + H+ <-> CO2 + Phosphatidylethanolamine  (cytosol)
   Genes: lbl:LBL_1850 or tts:Ththe16_1193

14. CTP:phosphatidate cytidyltransferase, EC 2.7.7.41
   CTP + 1,2-diacyl-sn-glycerol 3-phosphate <-> PPi + CDP-diacylglycerol  (cytosol)
   Genes: sln:SLUG_16360

Genes: sln:SLUG_00320, slg:SLGD_02183, slg:SLGD_01210, slg:SLGD_01753, slg:SLGD_01580, slg:SLGD_00934, lbl:LBL_1850, tts:Ththe16_1193, pit:PIN17_A0288, slg:SLGD_01611, slg:SLGD_01591, sln:SLUG_16360, sln:SLUG_14310, mez:Mtc_2486

Subsystem: Glycerophospholipid metabolism